Path2Models BMID000000140217: Glycerophospholipid metabolism
Organism: Janthinobacterium sp. (strain Marseille)
20 reactions and 32 genes.
The model assigns no subsystems; reactions are grouped by the KEGG pathway of their KEGG reaction, so a group may be only a fragment of its pathway. Arrows are two-way because the pipeline did not curate directions.

- H(+) + CMP + 3-sn-phosphatidyl-L-serine <=> a CDP-diacylglycerol + L-serine in the intracellular. CDP-diacylglycerol:L-serine 3-phosphatidyltransferase (EC 2.7.8.8), encoded by mma_2146 or mma_3189 or MetaCyc_GJ8U_2185_MONOMER or MetaCyc_GJ8U_3235_MONOMER.
- H(+) + diphosphate(3-) + a CDP-diacylglycerol <=> H(+) + a 1,2-diacylglycerol-3-phosphate + CTP(3-) in the intracellular. CTP:phosphatidate cytidyltransferase (EC 2.7.7.41), encoded by mma_2053 or MetaCyc_GJ8U_2090_MONOMER.
- a 1,2-diacylglycerol-3-phosphate + CoA <=> 1-acyl-sn-glycerol 3-phosphate + acyl-CoA in the intracellular. acyl-CoA:1-acyl-sn-glycerol-3-phosphate 2-O-acyltransferase (EC 2.3.1.51), encoded by mma_0423 or mma_2945 or MetaCyc_GJ8U_430_MONOMER or MetaCyc_GJ8U_2990_MONOMER.
- CoA + 1-acyl-sn-glycerol 3-phosphate <=> acyl-CoA + sn-glycerol 3-phosphate(2-) in the intracellular. acyl-CoA:sn-glycerol-3-phosphate 1-O-acyltransferase (EC 2.3.1.15), encoded by mma_0477 or mma_1355 or MetaCyc_GJ8U_485_MONOMER or MetaCyc_GJ8U_1381_MONOMER.
- H2O + sn-glycero-3-phosphoethanolamine zwitterion <=> H(+) + ethanolamine + sn-glycerol 3-phosphate(2-) in the intracellular. sn-Glycero-3-phosphoethanolamine glycerophosphohydrolase (EC 3.1.4.2, 3.1.4.46), encoded by mma_0582.
- ethanolamine + 3-sn-phosphatidyl-L-serine <=> sn-glycero-3-phosphoethanolamine zwitterion + L-serine in the intracellular. L-1-phosphatidylethanolamine:L-serine phosphatidyltransferase (EC 2.7.8.29), encoded by mma_1900.
- H(+) + 3-sn-phosphatidyl-L-serine <=> CO(2) + sn-glycero-3-phosphoethanolamine zwitterion in the intracellular. Phsophatidyl-L-serine carboxy-lyase (EC 4.1.1.65), encoded by mma_1900 or MetaCyc_GJ8U_1937_MONOMER.
- 2-acyl-sn-glycero-3-phosphoethanolamine + acyl-[acyl-carrier protein] <=> sn-glycero-3-phosphoethanolamine zwitterion + holo-[acyl-carrier protein] in the intracellular. 2-Acyl-sn-glycero-3-phosphoethanolamine O-acyltransferase (EC 2.3.1.40), encoded by MetaCyc_GJ8U_2215_MONOMER.
- H(+) + NADH(2-) + glycerone phosphate <=> sn-glycerol 3-phosphate(2-) + NAD(+) in the intracellular. sn-Glycerol-3-phosphate:NAD+ 2-oxidoreductase (EC 1.1.1.261, 1.1.1.8, 1.1.1.94), encoded by mma_3217.
- H(+) + NADPH + glycerone phosphate <=> NADP(+) + sn-glycerol 3-phosphate(2-) in the intracellular. sn-Glycerol-3-phosphate:NADP+ 2-oxidoreductase (EC 1.1.1.261, 1.1.1.94), encoded by mma_3217 or MetaCyc_GJ8U_3263_MONOMER.
- H(+) + sn-glycerol 3-phosphate(2-) + FAD <=> H(+) + FADH2 + glycerone phosphate in the intracellular. sn-Glycerol-3-phosphate:(acceptor) 2-oxidoreductase (EC 1.1.5.3, 1.1.99.5), encoded by mma_3609.
- H2O + 3-(3-sn-phosphatidyl)-sn-glycerol 1-phosphate <=> sn-glycerol 3-phosphate(2-) + phosphate in the intracellular. Phosphatidylglycerophosphate phosphohydrolase (EC 3.1.3.27), encoded by mma_0608 or MetaCyc_GJ8U_1827_MONOMER or MetaCyc_GJ8U_624_MONOMER.
- H2O + L-alpha-glycerophosphocholine <=> H(+) + sn-glycerol 3-phosphate(2-) + choline in the intracellular. sn-Glycero-3-phosphocholine glycerophosphohydrolase (EC 3.1.4.2, 3.1.4.46), encoded by mma_0582.
- H(+) + a 1,2-diacylglycerol-3-phosphate + choline <=> a 1,2-diacyl-sn-glycero-3-phosphocholine + H2O in the intracellular. Phosphatidylcholine phosphatidohydrolase (EC 3.1.4.4), encoded by MetaCyc_GJ8U_1597_MONOMER.
- H(+) + CMP + 3-(3-sn-phosphatidyl)-sn-glycerol 1-phosphate <=> a CDP-diacylglycerol + sn-glycerol 3-phosphate(2-) in the intracellular. CDP-diacylglycerol:sn-glycerol-3-phosphate 3-phosphatidyltransferase (EC 2.7.8.5), encoded by mma_1377 or MetaCyc_GJ8U_1403_MONOMER.
- H(+) + CMP + a cardiolipin <=> a CDP-diacylglycerol + sn-glycerol 3-phosphate(2-) in the intracellular. CDP-diacylglycerol:phosphatidylglycerol 3-phosphatidyltransferase (EC 2.7.8.-, 2.7.8.5), encoded by mma_1560 or mma_3096 or MetaCyc_GJ8U_3141_MONOMER.
- alditol + a cardiolipin <=> 2 sn-glycerol 3-phosphate(2-) in the intracellular. R07390 (EC 2.7.8.-), encoded by mma_1560 or mma_3096 or MetaCyc_GJ8U_3141_MONOMER.
- H(+) + a 1,2-diacylglycerol-3-phosphate + ADP <=> ATP + 1,2-diacyl-sn-glycerol in the intracellular. ATP:1,2-diacylglycerol 3-phosphotransferase (EC 2.7.1.107), encoded by mma_0734 or MetaCyc_GJ8U_751_MONOMER.
- 1,2-diacyl-sn-glycerol + phosphate <=> a 1,2-diacylglycerol-3-phosphate + H2O in the intracellular. 1,2-diacyl-sn-glycerol 3-phosphate phosphohydrolase (EC 3.1.3.4, 3.1.3.81), encoded by mma_0734.
- H(+) + a 1,2-diacylglycerol-3-phosphate + CDP <=> 1,2-diacyl-sn-glycerol + CTP(3-) in the intracellular. CTP:1,2-diacyl-sn-glycerol 3-phosphotransferase (EC 2.7.1.174), encoded by mma_0734.

Genes: mma_2146, mma_3189, MetaCyc_GJ8U_2185_MONOMER, MetaCyc_GJ8U_3235_MONOMER, mma_0423, mma_2945, MetaCyc_GJ8U_430_MONOMER, MetaCyc_GJ8U_2990_MONOMER, mma_0477, mma_1355, MetaCyc_GJ8U_485_MONOMER, MetaCyc_GJ8U_1381_MONOMER, mma_0734, MetaCyc_GJ8U_751_MONOMER, mma_0582, mma_3217, MetaCyc_GJ8U_3263_MONOMER, mma_3609, mma_0608, MetaCyc_GJ8U_1827_MONOMER, MetaCyc_GJ8U_624_MONOMER, mma_2053, MetaCyc_GJ8U_2090_MONOMER, mma_1900, MetaCyc_GJ8U_1937_MONOMER, mma_1377, MetaCyc_GJ8U_1403_MONOMER, mma_1560, mma_3096, MetaCyc_GJ8U_3141_MONOMER, MetaCyc_GJ8U_2215_MONOMER, MetaCyc_GJ8U_1597_MONOMER